One subsystem of Path2Models BMID000000141092, a genome-scale metabolic model of Escherichia coli (strain UTI89 / UPEC): 1 reaction.
The model assigns no subsystems; reactions are grouped by the KEGG pathway of their KEGG reaction, so a group may be only a fragment of its pathway. Arrows are two-way because the pipeline did not curate directions.

reaction | equation | compartment | EC | gene rule | PMID
Glycocholate amidohydrolase | glycocholate + H2O <=> glycine + cholate | intracellular | 3.5.1.24 | - | -

Subsystem: Primary bile acid biosynthesis